EMBL GEMs Staphylococcus succinus 14BME20: Sterol Biosynthesis
Organism: Staphylococcus succinus 14BME20
6 reactions and 3 genes.
The model file names no subsystems; reactions are grouped by the subsystem or pathway that their identifiers have in BiGG, VMH, KEGG or MetaCyc, so a group may be only a fragment of its pathway.

reaction | equation | compartment | EC | gene rule | PMID
MEVK1: Mevalonate kinase  atp | ATP + R Mevalonate -> ADP + H+ + R 5 Phosphomevalonate | cytosol | 2.7.1.36 | WP_073504969.1 | -
PMEVK: Phosphomevalonate kinase | ATP + R 5 Phosphomevalonate -> ADP + R 5 Diphosphomevalonate | cytosol | 2.7.4.2 | WP_073504968.1 | -
DPMVD: Diphosphomevalonate decarboxylase | ATP + R 5 Diphosphomevalonate -> ADP + CO2 + Isopentenyl diphosphate + Phosphate | cytosol | 4.1.1.33 | WP_073505796.1 | -
MEVK2: Mevalonate kinase  ctp | CTP + R Mevalonate -> CDP + H+ + R 5 Phosphomevalonate | cytosol | 2.7.1.36 | WP_073504969.1 | -
MEVK3: Mevalonate kinase  gtp | GTP + R Mevalonate -> GDP + H+ + R 5 Phosphomevalonate | cytosol | 2.7.1.36 | WP_073504969.1 | -
MEVK4: Mevalonate kinase  utp | UTP + R Mevalonate -> H+ + UDP + R 5 Phosphomevalonate | cytosol | 2.7.1.36 | WP_073504969.1 | -

Genes: WP_073505796.1, WP_073504969.1, WP_073504968.1